Path2Models BMID000000142094: Carotenoid biosynthesis
Organism: Bacillus subtilis QB928
3 reactions and 1 gene.
The model assigns no subsystems; reactions are grouped by the KEGG pathway of their KEGG reaction, so a group may be only a fragment of its pathway. Arrows are two-way because the pipeline did not curate directions.

1. Geranylgeranyl-diphosphate:geranylgeranyl-diphosphate geranylgeranyltransferase, EC 2.5.1.32, 2.5.1.99
   2 Geranylgeranyl diphosphate <=> diphosphate(3-) + (1R,2R,3R)-prephytoene diphosphate  (intracellular)
   Genes: B657_10810
   KEGG R02065

2. prephytoene diphosphate:geranylgeranyl-diphosphate geranylgeranyltransferase, EC 2.5.1.32
   diphosphate(3-) + 15-cis-phytoene <=> (1R,2R,3R)-prephytoene diphosphate  (intracellular)
   Genes: B657_10810
   KEGG R04218

3. prephytoene diphosphate:geranylgeranyl-diphosphate geranylgeranyltransferase, EC 2.5.1.32, 2.5.1.99
   diphosphate(3-) + all-trans-phytoene <=> (1R,2R,3R)-prephytoene diphosphate  (intracellular)
   Genes: B657_10810
   KEGG R07270